One subsystem of bin_169 (David-Lee86/min-com-choc), a genome-scale metabolic model of an organism or community that the file does not name: 6 reactions and 5 genes.

reaction | equation | compartment | EC | gene rule | PMID
RXN-22480 | UDP-N-acetyl-α-D-glucosamine + a (3R)-3-hydroxyacyl-[acyl-carrier protein] → UDP-3-O-[(3R)-3-hydroxyacyl]-N-acetyl-α-D-glucosamine + a soluble [acyl-carrier protein] | cytosol | - | bin_169_contig46_22686_23474_- | -
RXN-22481 | UDP-3-O-[(3R)-3-hydroxyacyl]-N-acetyl-α-D-glucosamine + H2O → UDP-3-O-[(3R)-3-hydroxyacyl]-α-D-glucosamine + acetate | cytosol | - | bin_169_contig20_1216_2133_- | -
RXN-22482 | a (3R)-3-hydroxyacyl-[acyl-carrier protein] + UDP-3-O-[(3R)-3-hydroxyacyl]-α-D-glucosamine → UDP-2-N,3-O-bis[(3R)-3-hydroxyacyl]-α-D-glucosamine + a soluble [acyl-carrier protein] + H+ | cytosol | - | bin_169_contig46_24130_25155_- | -
RXN-22483 | UDP-2-N,3-O-bis[(3R)-3-hydroxyacyl]-α-D-glucosamine + H2O → a lipid X + UMP + 2 H+ | cytosol | - | - | -
RXN-22484 | a lipid X + UDP-2-N,3-O-bis[(3R)-3-hydroxyacyl]-α-D-glucosamine → a lipid A disaccharide + UDP + H+ | cytosol | - | bin_169_contig46_21534_22682_- | -
RXN-22485 | a lipid A disaccharide + ATP → a lipid IVA + ADP + H+ | cytosol | - | bin_169_contig72_32510_33511_+ | -

Subsystem: lipid IVA biosynthesis (generic)